Pentose and glucuronate interconversions in an organism or community that the file does not name
Subsystem of Ochrobactrum_A_rhizosphaerae_MAG_02_testmultiplegenomes (TheMEMOLab/SalmonMicrobialGenomeAtlas_SMGA), a genome-scale metabolic model of an organism or community that the file does not name. It holds 10 reactions and 13 genes.
The model file names no subsystems; reactions are grouped by the subsystem or pathway that their identifiers have in BiGG, VMH, KEGG or MetaCyc, so a group may be only a fragment of its pathway.

reaction | equation | compartment | EC | gene rule | PMID
2 5 dioxopentanoate NADP plus 5 oxidoreductase | H2O + NADP+ + 2 5 Dioxopentanoate → 2 H+ + NADPH + 2-Oxoglutarate | cytosol | 1.2.1.26, 1.2.1.3 | Ochrobactrum_A_rhizosphaerae_MAG_02__testmultiplegenomes.RAST.CDS.2131 or Ochrobactrum_A_rhizosphaerae_MAG_02__testmultiplegenomes.RAST.CDS.1992 | -
UTP alpha D glucose 1 phosphate uridylyltransferase | UTP + D-Glucose 1-phosphate → Diphosphate + UDPglucose | cytosol | 2.7.7.9 | Ochrobactrum_A_rhizosphaerae_MAG_02__testmultiplegenomes.RAST.CDS.1875 | -
UDP glucose NAD plus 6 oxidoreductase | H2O + 2 NAD+ + UDPglucose ⇌ 3 H+ + 2 NADH + UDP-D-glucuronate | cytosol | 1.1.1.22 | Ochrobactrum_A_rhizosphaerae_MAG_02__testmultiplegenomes.RAST.CDS.3105 | -
D xylose aldose ketose isomerase | D-Xylose ⇌ D-Xylulose | cytosol | 5.3.1.5 | Ochrobactrum_A_rhizosphaerae_MAG_02__testmultiplegenomes.RAST.CDS.183 | -
ATP D xylulose 5 phosphotransferase | ATP + D-Xylulose → H+ + ADP + D-Xylulose 5-phosphate | cytosol | 2.7.1.17 | Ochrobactrum_A_rhizosphaerae_MAG_02__testmultiplegenomes.RAST.CDS.184 or Ochrobactrum_A_rhizosphaerae_MAG_02__testmultiplegenomes.RAST.CDS.1120 or Ochrobactrum_A_rhizosphaerae_MAG_02__testmultiplegenomes.RAST.CDS.1824 | -
ATP D ribulose 5 phosphotransferase | ATP + D-Ribulose → H+ + ADP + D-Ribulose 5-phosphate | cytosol | 2.7.1.16, 2.7.1.47 | Ochrobactrum_A_rhizosphaerae_MAG_02__testmultiplegenomes.RAST.CDS.2667 | -
D altronate hydro lyase 2 dehydro 3 deoxy D gluconate forming | D-Altronate → H2O + 2-Dehydro-3-deoxy-D-gluconate | cytosol | 4.2.1.7 | Ochrobactrum_A_rhizosphaerae_MAG_02__testmultiplegenomes.RAST.CDS.2847 | -
L Arabitol NADP plus 1 oxidoreductase | NADP+ + L Arabinitol ⇌ H+ + NADPH + L-Arabinose | cytosol | 1.1.1.21 | Ochrobactrum_A_rhizosphaerae_MAG_02__testmultiplegenomes.RAST.CDS.1022 | -
L lyxose aldose ketose isomerase | L-Xylulose ⇌ L-Lyxose | cytosol | 5.3.1.- | Ochrobactrum_A_rhizosphaerae_MAG_02__testmultiplegenomes.RAST.CDS.1763 | -
D Xylonate hydro lyase | xylt_D → H2O + 2d3dxylt | cytosol | 4.2.1.82 | Ochrobactrum_A_rhizosphaerae_MAG_02__testmultiplegenomes.RAST.CDS.1816 | -